Transport, extracellular in Faecalibacterium prausnitzii
Subsystem of Faecalibacterium_prausnitzii_SL3_3_kbase_refined (hzauzqy/Exogenous-Nutrients), a genome-scale metabolic model of Faecalibacterium prausnitzii. It holds 107 reactions and 92 genes.

- 1,2-Diacyl-sn-glycerol (dioctadecanoyl, n-C18:0) [extracellular space] => 1,2-Diacyl-sn-glycerol (dioctadecanoyl, n-C18:0) [cytosol]. 1,2 diacylglycerol transport (extracellular to cytoplasm, n-C18:0), no gene assigned.
- Acetaldehyde [extracellular space] <=> Acetaldehyde [cytosol]. Acetaldehyde Reversible Transport, no gene assigned.
- N-acetyl-D-glucosamine [extracellular space] + H+ [extracellular space] => N-acetyl-D-glucosamine [cytosol] + H+ [cytosol]. N-acetylglucosamine transport via proton symport irreversible, no gene assigned.
- N-acetyl-D-glucosamine [extracellular space] + Phosphoenolpyruvate [cytosol] => N-acetyl-D-glucosamine 6-phosphate(2-) [cytosol] + Pyruvate [cytosol]. N-Acetyl-D-glucosamine transport via PEP:Pyr PTS, encoded by Faecalibacterium_prausnitzii_SL3_3.fna_assembly.RAST.CDS.1027 and (Faecalibacterium_prausnitzii_SL3_3.fna_assembly.RAST.CDS.1965 or Faecalibacterium_prausnitzii_SL3_3.fna_assembly.RAST.CDS.1125).
- H+ [extracellular space] + Pyruvate [extracellular space] <=> H+ [cytosol] + Pyruvate [cytosol]. Transport of Pyruvate Reversible via Proton Symport, no gene assigned.
- Acetate [extracellular space] <=> Acetate [cytosol]. acetate transporter, no gene assigned.
- Adenine [extracellular space] + H+ [extracellular space] => Adenine [cytosol] + H+ [cytosol]. adenine transport in via proton symport, no gene assigned.
- Adenosylcobalamin [extracellular space] + ATP [cytosol] + H2O [cytosol] => Adenosylcobalamin [cytosol] + ADP [cytosol] + H+ [cytosol] + phosphate [cytosol]. Adenosylcobalamin transport via ABC system, encoded by Faecalibacterium_prausnitzii_SL3_3.fna_assembly.RAST.CDS.3129 or Faecalibacterium_prausnitzii_SL3_3.fna_assembly.RAST.CDS.3128.
- L-alanine [extracellular space] + H+ [extracellular space] => L-alanine [cytosol] + H+ [cytosol]. L-alanine transport in via proton symport, encoded by Faecalibacterium_prausnitzii_SL3_3.fna_assembly.RAST.CDS.613.
- L-alanine [extracellular space] + Sodium [extracellular space] <=> L-alanine [cytosol] + Sodium [cytosol]. Alanine-Sodium symporter, encoded by Faecalibacterium_prausnitzii_SL3_3.fna_assembly.RAST.CDS.613.
- S-Adenosyl-L-methionine [extracellular space] + H+ [extracellular space] => S-Adenosyl-L-methionine [cytosol] + H+ [cytosol]. S-adenosyl-L-methionine transport in via proton symport, no gene assigned.
- Arbutin [extracellular space] + Phosphoenolpyruvate [cytosol] => Arbutin 6-phosphate [cytosol] + Pyruvate [cytosol]. arbutin transport via PEP:Pyr PTS, encoded by (Faecalibacterium_prausnitzii_SL3_3.fna_assembly.RAST.CDS.1125 or Faecalibacterium_prausnitzii_SL3_3.fna_assembly.RAST.CDS.1965) and (Faecalibacterium_prausnitzii_SL3_3.fna_assembly.RAST.CDS.1649 or Faecalibacterium_prausnitzii_SL3_3.fna_assembly.RAST.CDS.2703) and Faecalibacterium_prausnitzii_SL3_3.fna_assembly.RAST.CDS.1027.
- L-arginine [extracellular space] + H+ [extracellular space] => L-arginine [cytosol] + H+ [cytosol]. L arginine transport in via proton symport, no gene assigned.
- L-asparagine [extracellular space] + H+ [extracellular space] <=> L-asparagine [cytosol] + H+ [cytosol]. L-asparagine reversible transport via proton symport, no gene assigned.
- L-aspartate [extracellular space] + H+ [extracellular space] <=> L-aspartate [cytosol] + H+ [cytosol]. L-aspartate reversible transport via proton symport, encoded by Faecalibacterium_prausnitzii_SL3_3.fna_assembly.RAST.CDS.90.
- ATP [cytosol] + Biotin [extracellular space] + H2O [cytosol] => ADP [cytosol] + Biotin [cytosol] + H+ [cytosol] + phosphate [cytosol]. Biotin transport via ABC system, encoded by Faecalibacterium_prausnitzii_SL3_3.fna_assembly.RAST.CDS.1768.
- Butyrate [extracellular space] + H+ [extracellular space] <=> Butyrate [cytosol] + H+ [cytosol]. Butyrate Transport via Proton Symport, Reversible, no gene assigned.
- calcium(2+) [extracellular space] + H+ [cytosol] => calcium(2+) [cytosol] + H+ [extracellular space]. Calcium transport via proton antiport, irreversible, no gene assigned.
- ATP [cytosol] + Cob(I)alamin [extracellular space] + H2O [cytosol] => ADP [cytosol] + Cob(I)alamin [cytosol] + H+ [cytosol] + phosphate [cytosol]. Cob(1)alamin transport via ABC system (EC 3.6.3.33), encoded by Faecalibacterium_prausnitzii_SL3_3.fna_assembly.RAST.CDS.3128 or Faecalibacterium_prausnitzii_SL3_3.fna_assembly.RAST.CDS.3129.
- ATP [cytosol] + Cadmium [cytosol] + H2O [cytosol] => ADP [cytosol] + Cadmium [extracellular space] + H+ [cytosol] + phosphate [cytosol]. cadmium transport out via ABC system (EC 3.6.3.3, 3.6.3.46), encoded by Faecalibacterium_prausnitzii_SL3_3.fna_assembly.RAST.CDS.3194 or Faecalibacterium_prausnitzii_SL3_3.fna_assembly.RAST.CDS.350 or Faecalibacterium_prausnitzii_SL3_3.fna_assembly.RAST.CDS.1904.
- ATP [cytosol] + cellobiose [extracellular space] + H2O [cytosol] => ADP [cytosol] + cellobiose [cytosol] + H+ [cytosol] + phosphate [cytosol]. Cellobiose transport via ATP transporter, no gene assigned.
- 2 Chloride [extracellular space] + H+ [cytosol] <=> 2 Chloride [cytosol] + H+ [extracellular space]. Chloride/proton antiport, no gene assigned.
- CO2 [extracellular space] <=> CO2 [cytosol]. CO2 Transporter via Diffusion, no gene assigned.
- chromate [cytosol] + H+ [extracellular space] <=> chromate [extracellular space] + H+ [cytosol]. chromate transport out via proton antiport, encoded by Faecalibacterium_prausnitzii_SL3_3.fna_assembly.RAST.CDS.341 or Faecalibacterium_prausnitzii_SL3_3.fna_assembly.RAST.CDS.342 or Faecalibacterium_prausnitzii_SL3_3.fna_assembly.RAST.CDS.3078 or Faecalibacterium_prausnitzii_SL3_3.fna_assembly.RAST.CDS.3077.
- L-cysteine [extracellular space] + H+ [extracellular space] <=> L-cysteine [cytosol] + H+ [cytosol]. L-cysteine reversible transport via proton symport, no gene assigned.
- ATP [cytosol] + Co2+ [extracellular space] + H2O [cytosol] => ADP [cytosol] + Co2+ [cytosol] + H+ [cytosol] + phosphate [cytosol]. Cobalt transport via ABC system, encoded by Faecalibacterium_prausnitzii_SL3_3.fna_assembly.RAST.CDS.3127.
- D-alanine [extracellular space] + H+ [extracellular space] <=> D-alanine [cytosol] + H+ [cytosol]. D-Alanine Transport via Proton Symport, encoded by Faecalibacterium_prausnitzii_SL3_3.fna_assembly.RAST.CDS.613.
- H+ [extracellular space] + D-lactate [extracellular space] <=> H+ [cytosol] + D-lactate [cytosol]. D-Lactate Transport via Proton Symport, no gene assigned.
- Ethanol [extracellular space] + H+ [extracellular space] <=> Ethanol [cytosol] + H+ [cytosol]. ethanol reversible transport via proton symport, no gene assigned.
- Fe2+ [extracellular space] => Fe2+ [cytosol]. Transport of Iron (Fe2+), encoded by Faecalibacterium_prausnitzii_SL3_3.fna_assembly.RAST.CDS.301 or Faecalibacterium_prausnitzii_SL3_3.fna_assembly.RAST.CDS.1001.
- ATP [cytosol] + Fe3+ [extracellular space] + H2O [cytosol] => ADP [cytosol] + Fe3+ [cytosol] + H+ [cytosol] + phosphate [cytosol]. iron (III) transport via ABC system (EC 3.6.3.30), no gene assigned.
- ATP [cytosol] + Ferrichrome [extracellular space] + H2O [cytosol] => ADP [cytosol] + Ferrichrome [cytosol] + H+ [cytosol] + phosphate [cytosol]. Ferrichrome transport via ABC module, encoded by Faecalibacterium_prausnitzii_SL3_3.fna_assembly.RAST.CDS.1328 and Faecalibacterium_prausnitzii_SL3_3.fna_assembly.RAST.CDS.1327 and Faecalibacterium_prausnitzii_SL3_3.fna_assembly.RAST.CDS.1325.
- Folate [extracellular space] + H+ [extracellular space] <=> Folate [cytosol] + H+ [cytosol]. Folate Transport via Proton Symport, no gene assigned.
- Formate [extracellular space] <=> Formate [cytosol]. formate transport via diffusion, no gene assigned.
- D-Fructose [extracellular space] + Phosphoenolpyruvate [cytosol] => D-Fructose 1-phosphate [cytosol] + Pyruvate [cytosol]. D-fructose transport via PEP:Pyr PTS, encoded by ((Faecalibacterium_prausnitzii_SL3_3.fna_assembly.RAST.CDS.1125 or Faecalibacterium_prausnitzii_SL3_3.fna_assembly.RAST.CDS.1965) and Faecalibacterium_prausnitzii_SL3_3.fna_assembly.RAST.CDS.1027) or Faecalibacterium_prausnitzii_SL3_3.fna_assembly.RAST.CDS.570 or Faecalibacterium_prausnitzii_SL3_3.fna_assembly.RAST.CDS.570 or Faecalibacterium_prausnitzii_SL3_3.fna_assembly.RAST.CDS.570.
- Fumarate [extracellular space] + H+ [extracellular space] <=> Fumarate [cytosol] + H+ [cytosol]. fumarate reversible transport via symport, encoded by Faecalibacterium_prausnitzii_SL3_3.fna_assembly.RAST.CDS.2288 or Faecalibacterium_prausnitzii_SL3_3.fna_assembly.RAST.CDS.792 or Faecalibacterium_prausnitzii_SL3_3.fna_assembly.RAST.CDS.789 or Faecalibacterium_prausnitzii_SL3_3.fna_assembly.RAST.CDS.2728 or Faecalibacterium_prausnitzii_SL3_3.fna_assembly.RAST.CDS.2291.
- galactitol [extracellular space] + Phosphoenolpyruvate [cytosol] => Galactitol 1-phosphate [cytosol] + Pyruvate [cytosol]. Galactitol transport via PEP:Pyr PTS, encoded by Faecalibacterium_prausnitzii_SL3_3.fna_assembly.RAST.CDS.1027 and (Faecalibacterium_prausnitzii_SL3_3.fna_assembly.RAST.CDS.1125 or Faecalibacterium_prausnitzii_SL3_3.fna_assembly.RAST.CDS.1965).
- D-Galacturonate [cytosol] + H+ [cytosol] <=> D-Galacturonate [extracellular space] + H+ [extracellular space]. galacturonate transport in via proton symport, no gene assigned.
- ATP [cytosol] + D-Galactose [extracellular space] + H2O [cytosol] => ADP [cytosol] + D-Galactose [cytosol] + H+ [cytosol] + phosphate [cytosol]. D-galactose transport via ABC system (EC 3.6.3.17), encoded by Faecalibacterium_prausnitzii_SL3_3.fna_assembly.RAST.CDS.235 or Faecalibacterium_prausnitzii_SL3_3.fna_assembly.RAST.CDS.236 or Faecalibacterium_prausnitzii_SL3_3.fna_assembly.RAST.CDS.234.
- D-Glucosamine [extracellular space] + Phosphoenolpyruvate [cytosol] => D-Glucosamine 6-phosphate [cytosol] + Pyruvate [cytosol]. D-glucosamine transport via PEP:Pyr PTS, encoded by Faecalibacterium_prausnitzii_SL3_3.fna_assembly.RAST.CDS.1027 and (Faecalibacterium_prausnitzii_SL3_3.fna_assembly.RAST.CDS.1965 or Faecalibacterium_prausnitzii_SL3_3.fna_assembly.RAST.CDS.1125).
- D-glucuronate [extracellular space] + H+ [extracellular space] <=> D-glucuronate [cytosol] + H+ [cytosol]. glucuronate transport in via proton symport, no gene assigned.
- ATP [cytosol] + D-glucose [extracellular space] + H2O [cytosol] => ADP [cytosol] + D-glucose [cytosol] + H+ [cytosol] + phosphate [cytosol]. D-glucose transport via ABC system (EC 3.6.3.17), no gene assigned.
- D-glucose [extracellular space] + Phosphoenolpyruvate [cytosol] => D-Glucose 6-phosphate [cytosol] + Pyruvate [cytosol]. D-glucose transport via PEP:Pyr PTS, encoded by (Faecalibacterium_prausnitzii_SL3_3.fna_assembly.RAST.CDS.1027 and (Faecalibacterium_prausnitzii_SL3_3.fna_assembly.RAST.CDS.1965 or Faecalibacterium_prausnitzii_SL3_3.fna_assembly.RAST.CDS.1125)) or Faecalibacterium_prausnitzii_SL3_3.fna_assembly.RAST.CDS.1966 or Faecalibacterium_prausnitzii_SL3_3.fna_assembly.RAST.CDS.935 or Faecalibacterium_prausnitzii_SL3_3.fna_assembly.RAST.CDS.935 or Faecalibacterium_prausnitzii_SL3_3.fna_assembly.RAST.CDS.2008.
- L-glutamate [extracellular space] + H+ [extracellular space] <=> L-glutamate [cytosol] + H+ [cytosol]. L-glutamate transport via proton symport, reversible, encoded by Faecalibacterium_prausnitzii_SL3_3.fna_assembly.RAST.CDS.90.
- ATP [cytosol] + Gly-Cys [extracellular space] + H2O [cytosol] => ADP [cytosol] + Gly-Cys [cytosol] + H+ [cytosol] + phosphate [cytosol]. Gly-Cys ABC transporter, encoded by Faecalibacterium_prausnitzii_SL3_3.fna_assembly.RAST.CDS.2241 or Faecalibacterium_prausnitzii_SL3_3.fna_assembly.RAST.CDS.1096 or Faecalibacterium_prausnitzii_SL3_3.fna_assembly.RAST.CDS.2242 or Faecalibacterium_prausnitzii_SL3_3.fna_assembly.RAST.CDS.1097.
- Glycine [extracellular space] + H+ [extracellular space] <=> Glycine [cytosol] + H+ [cytosol]. Glycine Reversible Transport via Proton Symport, no gene assigned.
- H2O [extracellular space] <=> H2O [cytosol]. H2O Transport via Diffusion, no gene assigned.
- ATP [cytosol] + H2O [cytosol] + Protoheme [extracellular space] => ADP [cytosol] + H+ [cytosol] + Protoheme [cytosol] + phosphate [cytosol]. Heme transport via ABC system (EC 3.6.3.41), no gene assigned.
- ATP [cytosol] + H2O [cytosol] + Hg2+ [cytosol] => ADP [cytosol] + H+ [cytosol] + Hg2+ [extracellular space] + phosphate [cytosol]. Mercury (Hg+2) ABC transporter, encoded by Faecalibacterium_prausnitzii_SL3_3.fna_assembly.RAST.CDS.1904 or Faecalibacterium_prausnitzii_SL3_3.fna_assembly.RAST.CDS.350 or Faecalibacterium_prausnitzii_SL3_3.fna_assembly.RAST.CDS.3194.
- H+ [extracellular space] + L-histidine [extracellular space] <=> H+ [cytosol] + L-histidine [cytosol]. L-histidine reversible transport via proton symport, no gene assigned.
- ATP [cytosol] + H2O [cytosol] + L-isoleucine [extracellular space] => ADP [cytosol] + H+ [cytosol] + L-isoleucine [cytosol] + phosphate [cytosol]. L-isoleucine transport via ABC system, encoded by Faecalibacterium_prausnitzii_SL3_3.fna_assembly.RAST.CDS.1360 or Faecalibacterium_prausnitzii_SL3_3.fna_assembly.RAST.CDS.1359 or Faecalibacterium_prausnitzii_SL3_3.fna_assembly.RAST.CDS.1361 or Faecalibacterium_prausnitzii_SL3_3.fna_assembly.RAST.CDS.1362 or Faecalibacterium_prausnitzii_SL3_3.fna_assembly.RAST.CDS.1358.
- ATP [cytosol] + H2O [cytosol] + Chicory inulin [extracellular space] => ADP [cytosol] + H+ [cytosol] + Chicory inulin [cytosol] + phosphate [cytosol]. Inulin import through ABC transport system, no gene assigned.
- potassium [extracellular space] <=> potassium [cytosol]. potassium transport via uniport reversible (facilitated diffusion), no gene assigned.
- H+ [extracellular space] + potassium [extracellular space] + Zinc [cytosol] <=> H+ [cytosol] + potassium [cytosol] + Zinc [extracellular space]. Zinc transport out via antiport, no gene assigned.
- H+ [extracellular space] + potassium [extracellular space] => H+ [cytosol] + potassium [cytosol]. potassium irreversible transport  via proton symport, encoded by Faecalibacterium_prausnitzii_SL3_3.fna_assembly.RAST.CDS.2344 or Faecalibacterium_prausnitzii_SL3_3.fna_assembly.RAST.CDS.943 or Faecalibacterium_prausnitzii_SL3_3.fna_assembly.RAST.CDS.944 or Faecalibacterium_prausnitzii_SL3_3.fna_assembly.RAST.CDS.2343.
- ATP [cytosol] + H2O [cytosol] + L-leucine [extracellular space] => ADP [cytosol] + H+ [cytosol] + L-leucine [cytosol] + phosphate [cytosol]. L-leucine transport via ABC system, encoded by Faecalibacterium_prausnitzii_SL3_3.fna_assembly.RAST.CDS.1361 or Faecalibacterium_prausnitzii_SL3_3.fna_assembly.RAST.CDS.1362 or Faecalibacterium_prausnitzii_SL3_3.fna_assembly.RAST.CDS.1358 or Faecalibacterium_prausnitzii_SL3_3.fna_assembly.RAST.CDS.1360 or Faecalibacterium_prausnitzii_SL3_3.fna_assembly.RAST.CDS.1359.
- H+ [extracellular space] + L-lysine [extracellular space] <=> H+ [cytosol] + L-lysine [cytosol]. L-lysine reversible transport via proton symport, no gene assigned.
- ATP [cytosol] + H2O [cytosol] + Maltohexaose [extracellular space] => ADP [cytosol] + H+ [cytosol] + Maltohexaose [cytosol] + phosphate [cytosol]. maltohexaose transport via ABC system, encoded by Faecalibacterium_prausnitzii_SL3_3.fna_assembly.RAST.CDS.2719.
- ATP [cytosol] + H2O [cytosol] + maltotriose [extracellular space] => ADP [cytosol] + H+ [cytosol] + maltotriose [cytosol] + phosphate [cytosol]. Maltotriose transport via ABC system (EC 3.6.3), encoded by Faecalibacterium_prausnitzii_SL3_3.fna_assembly.RAST.CDS.2719.
- ATP [cytosol] + H2O [cytosol] + Maltose [extracellular space] => ADP [cytosol] + H+ [cytosol] + Maltose [cytosol] + phosphate [cytosol]. maltose transport via ABC system (EC 3.6.3.19), encoded by Faecalibacterium_prausnitzii_SL3_3.fna_assembly.RAST.CDS.210 or Faecalibacterium_prausnitzii_SL3_3.fna_assembly.RAST.CDS.2946 or Faecalibacterium_prausnitzii_SL3_3.fna_assembly.RAST.CDS.1861 or Faecalibacterium_prausnitzii_SL3_3.fna_assembly.RAST.CDS.2595 or Faecalibacterium_prausnitzii_SL3_3.fna_assembly.RAST.CDS.2596 or Faecalibacterium_prausnitzii_SL3_3.fna_assembly.RAST.CDS.1862 or Faecalibacterium_prausnitzii_SL3_3.fna_assembly.RAST.CDS.209 or Faecalibacterium_prausnitzii_SL3_3.fna_assembly.RAST.CDS.2719.
- Maltose [extracellular space] + Phosphoenolpyruvate [cytosol] => Maltose 6-phosphate [cytosol] + Pyruvate [cytosol]. maltose transport via PEP:Pyr PTS, encoded by Faecalibacterium_prausnitzii_SL3_3.fna_assembly.RAST.CDS.935 or ((Faecalibacterium_prausnitzii_SL3_3.fna_assembly.RAST.CDS.1965 or Faecalibacterium_prausnitzii_SL3_3.fna_assembly.RAST.CDS.1125) and Faecalibacterium_prausnitzii_SL3_3.fna_assembly.RAST.CDS.1027) or Faecalibacterium_prausnitzii_SL3_3.fna_assembly.RAST.CDS.935.
- ATP [cytosol] + H2O [cytosol] + mannotriose (beta-1,4) [extracellular space] => ADP [cytosol] + H+ [cytosol] + mannotriose (beta-1,4) [cytosol] + phosphate [cytosol]. mannotriose transport via ABC transporter, no gene assigned.
- D-Mannose [extracellular space] + Phosphoenolpyruvate [cytosol] => D-Mannose 6-phosphate [cytosol] + Pyruvate [cytosol]. D-mannose transport via PEP:Pyr PTS, encoded by (Faecalibacterium_prausnitzii_SL3_3.fna_assembly.RAST.CDS.1125 or Faecalibacterium_prausnitzii_SL3_3.fna_assembly.RAST.CDS.1965) and Faecalibacterium_prausnitzii_SL3_3.fna_assembly.RAST.CDS.1027.
- H+ [extracellular space] + Melibiose [extracellular space] <=> H+ [cytosol] + Melibiose [cytosol]. Melibiose transport in via symport, reversible, encoded by Faecalibacterium_prausnitzii_SL3_3.fna_assembly.RAST.CDS.2568.
- methanol [extracellular space] <=> methanol [cytosol]. Methanol Diffusion, no gene assigned.
- ATP [cytosol] + H2O [cytosol] + D-Methionine [extracellular space] => ADP [cytosol] + H+ [cytosol] + D-Methionine [cytosol] + phosphate [cytosol]. D-methionine transport via ABC system, encoded by Faecalibacterium_prausnitzii_SL3_3.fna_assembly.RAST.CDS.674 and Faecalibacterium_prausnitzii_SL3_3.fna_assembly.RAST.CDS.672.
- ATP [cytosol] + H2O [cytosol] + L-Methionine Sulfoxide [extracellular space] => ADP [cytosol] + H+ [cytosol] + L-Methionine Sulfoxide [cytosol] + phosphate [cytosol]. L-methionine S-oxide transport via ABC system, encoded by Faecalibacterium_prausnitzii_SL3_3.fna_assembly.RAST.CDS.672 and Faecalibacterium_prausnitzii_SL3_3.fna_assembly.RAST.CDS.674.
- ATP [cytosol] + H2O [cytosol] + L-methionine-R-sulfoxide [extracellular space] => ADP [cytosol] + H+ [cytosol] + L-methionine-R-sulfoxide [cytosol] + phosphate [cytosol]. L-methionine R-oxide transport via ABC system, encoded by Faecalibacterium_prausnitzii_SL3_3.fna_assembly.RAST.CDS.672 and Faecalibacterium_prausnitzii_SL3_3.fna_assembly.RAST.CDS.674.
- ATP [cytosol] + H2O [cytosol] + L-methionine [extracellular space] => ADP [cytosol] + H+ [cytosol] + L-methionine [cytosol] + phosphate [cytosol]. L-methionine transport via ABC system, encoded by (Faecalibacterium_prausnitzii_SL3_3.fna_assembly.RAST.CDS.674 and Faecalibacterium_prausnitzii_SL3_3.fna_assembly.RAST.CDS.672) or Faecalibacterium_prausnitzii_SL3_3.fna_assembly.RAST.CDS.673.
- ATP [cytosol] + H2O [cytosol] + magnesium [extracellular space] => ADP [cytosol] + H+ [cytosol] + magnesium [cytosol] + phosphate [cytosol]. magnesium transport via ABC system (EC 3.6.3.2), no gene assigned.
- methylammonium [cytosol] <=> methylammonium [extracellular space]. Facilitated Diffusion via Aquaporin into Extracellular Space, no gene assigned.
- D-Mannitol [extracellular space] + Phosphoenolpyruvate [cytosol] => D-Mannitol 1-phosphate [cytosol] + Pyruvate [cytosol]. mannitol transport via PEP:Pyr PTS, encoded by Faecalibacterium_prausnitzii_SL3_3.fna_assembly.RAST.CDS.1028 or Faecalibacterium_prausnitzii_SL3_3.fna_assembly.RAST.CDS.1028 or Faecalibacterium_prausnitzii_SL3_3.fna_assembly.RAST.CDS.1028 or (Faecalibacterium_prausnitzii_SL3_3.fna_assembly.RAST.CDS.1027 and (Faecalibacterium_prausnitzii_SL3_3.fna_assembly.RAST.CDS.1965 or Faecalibacterium_prausnitzii_SL3_3.fna_assembly.RAST.CDS.1125)).
- H+ [extracellular space] + Mn2+ [extracellular space] => H+ [cytosol] + Mn2+ [cytosol]. manganese transport in via proton symport, no gene assigned.
- Nicotinate [extracellular space] => Nicotinate [cytosol]. Uptake of Nicotinic Acid, no gene assigned.
- H+ [extracellular space] + Sodium [cytosol] <=> H+ [cytosol] + Sodium [extracellular space]. Sodium Proton Antiporter (H:Na Is 1:1), encoded by Faecalibacterium_prausnitzii_SL3_3.fna_assembly.RAST.CDS.2968 or Faecalibacterium_prausnitzii_SL3_3.fna_assembly.RAST.CDS.297 or Faecalibacterium_prausnitzii_SL3_3.fna_assembly.RAST.CDS.2295 or Faecalibacterium_prausnitzii_SL3_3.fna_assembly.RAST.CDS.1582 or Faecalibacterium_prausnitzii_SL3_3.fna_assembly.RAST.CDS.2296 or Faecalibacterium_prausnitzii_SL3_3.fna_assembly.RAST.CDS.1888 or Faecalibacterium_prausnitzii_SL3_3.fna_assembly.RAST.CDS.2604 or Faecalibacterium_prausnitzii_SL3_3.fna_assembly.RAST.CDS.1898 or Faecalibacterium_prausnitzii_SL3_3.fna_assembly.RAST.CDS.2604 or Faecalibacterium_prausnitzii_SL3_3.fna_assembly.RAST.CDS.1898.
- Ammonium [extracellular space] <=> Ammonium [cytosol]. Transport of Ammonium ion, no gene assigned.
- O2 [extracellular space] => O2 [cytosol]. O2 transport in via diffusion, no gene assigned.
- H+ [extracellular space] + Orotate [extracellular space] => H+ [cytosol] + Orotate [cytosol]. Orotate Transporter, no gene assigned.
- ATP [cytosol] + H2O [cytosol] + Lead [cytosol] => ADP [cytosol] + H+ [cytosol] + Lead [extracellular space] + phosphate [cytosol]. Lead (Pb+2) ABC transporter, encoded by Faecalibacterium_prausnitzii_SL3_3.fna_assembly.RAST.CDS.1904 or Faecalibacterium_prausnitzii_SL3_3.fna_assembly.RAST.CDS.350 or Faecalibacterium_prausnitzii_SL3_3.fna_assembly.RAST.CDS.3194.
- H+ [extracellular space] + L-phenylalanine [extracellular space] <=> H+ [cytosol] + L-phenylalanine [cytosol]. L-phenylalanine reversible transport via proton symport, no gene assigned.
- ATP [cytosol] + H2O [cytosol] + phosphate [extracellular space] => ADP [cytosol] + H+ [cytosol] + 2 phosphate [cytosol]. phosphate transport via ABC system (EC 3.6.3.27), encoded by Faecalibacterium_prausnitzii_SL3_3.fna_assembly.RAST.CDS.1063 or Faecalibacterium_prausnitzii_SL3_3.fna_assembly.RAST.CDS.694 or Faecalibacterium_prausnitzii_SL3_3.fna_assembly.RAST.CDS.1066 or Faecalibacterium_prausnitzii_SL3_3.fna_assembly.RAST.CDS.474 or Faecalibacterium_prausnitzii_SL3_3.fna_assembly.RAST.CDS.628 or Faecalibacterium_prausnitzii_SL3_3.fna_assembly.RAST.CDS.2644 or Faecalibacterium_prausnitzii_SL3_3.fna_assembly.RAST.CDS.600 or Faecalibacterium_prausnitzii_SL3_3.fna_assembly.RAST.CDS.229 or Faecalibacterium_prausnitzii_SL3_3.fna_assembly.RAST.CDS.2187 or Faecalibacterium_prausnitzii_SL3_3.fna_assembly.RAST.CDS.1065 or Faecalibacterium_prausnitzii_SL3_3.fna_assembly.RAST.CDS.1064.
- 3 Sodium [extracellular space] + phosphate [extracellular space] => 3 Sodium [cytosol] + phosphate [cytosol]. PIt7ir, encoded by Faecalibacterium_prausnitzii_SL3_3.fna_assembly.RAST.CDS.2255 or Faecalibacterium_prausnitzii_SL3_3.fna_assembly.RAST.CDS.3341 or Faecalibacterium_prausnitzii_SL3_3.fna_assembly.RAST.CDS.2259.
- H+ [extracellular space] + (R)-Pantothenate [extracellular space] <=> H+ [cytosol] + (R)-Pantothenate [cytosol]. Pantothenate reversible transport via proton symport, no gene assigned.
- Pyridoxal [extracellular space] <=> Pyridoxal [cytosol]. Transport of Pyridoxal, no gene assigned.
- ATP [cytosol] + H2O [cytosol] + Ubiquinone-8 [extracellular space] => ADP [cytosol] + H+ [cytosol] + phosphate [cytosol] + Ubiquinone-8 [cytosol]. Ubiquinone-8 uptake via ABC transporter, no gene assigned.
- H+ [extracellular space] + Riboflavin [extracellular space] <=> H+ [cytosol] + Riboflavin [cytosol]. riboflavin transport in via proton symport reversible, encoded by Faecalibacterium_prausnitzii_SL3_3.fna_assembly.RAST.CDS.2995.
- Phosphoenolpyruvate [cytosol] + Salicin [extracellular space] => Pyruvate [cytosol] + Salicin 6-phosphate [cytosol]. salicin transport via PEP:Pyr PTS, encoded by Faecalibacterium_prausnitzii_SL3_3.fna_assembly.RAST.CDS.1027 and (Faecalibacterium_prausnitzii_SL3_3.fna_assembly.RAST.CDS.1649 or Faecalibacterium_prausnitzii_SL3_3.fna_assembly.RAST.CDS.2703) and (Faecalibacterium_prausnitzii_SL3_3.fna_assembly.RAST.CDS.1125 or Faecalibacterium_prausnitzii_SL3_3.fna_assembly.RAST.CDS.1965).
- Phosphoenolpyruvate [cytosol] + D-glucitol [extracellular space] => Pyruvate [cytosol] + D-Sorbitol 6-phosphate [cytosol]. D sorbitol transport via PEPPyr PTS, encoded by (Faecalibacterium_prausnitzii_SL3_3.fna_assembly.RAST.CDS.1965 or Faecalibacterium_prausnitzii_SL3_3.fna_assembly.RAST.CDS.1125) and Faecalibacterium_prausnitzii_SL3_3.fna_assembly.RAST.CDS.1027.
- ATP [cytosol] + H2O [cytosol] + Siroheme [extracellular space] => ADP [cytosol] + H+ [cytosol] + phosphate [cytosol] + Siroheme [cytosol]. Siroheme transport via ABC system, no gene assigned.
- H+ [extracellular space] + sulfate [extracellular space] <=> H+ [cytosol] + sulfate [cytosol]. sulfate transport in via proton symport, no gene assigned.
- ATP [cytosol] + H2O [cytosol] + Spermidine [extracellular space] => ADP [cytosol] + H+ [cytosol] + phosphate [cytosol] + Spermidine [cytosol]. spermidine transport via ABC system (EC 3.6.3.31), encoded by Faecalibacterium_prausnitzii_SL3_3.fna_assembly.RAST.CDS.3075 or Faecalibacterium_prausnitzii_SL3_3.fna_assembly.RAST.CDS.3073 or Faecalibacterium_prausnitzii_SL3_3.fna_assembly.RAST.CDS.3074 or Faecalibacterium_prausnitzii_SL3_3.fna_assembly.RAST.CDS.3072.
- H+ [extracellular space] + Succinate [extracellular space] <=> H+ [cytosol] + Succinate [cytosol]. succinate transport via proton symport, no gene assigned.
- Phosphoenolpyruvate [cytosol] + Sucrose [extracellular space] => Pyruvate [cytosol] + Sucrose 6-phosphate [cytosol]. sucrose transport via PEP:Pyr PTS, encoded by (Faecalibacterium_prausnitzii_SL3_3.fna_assembly.RAST.CDS.1965 or Faecalibacterium_prausnitzii_SL3_3.fna_assembly.RAST.CDS.1125) and Faecalibacterium_prausnitzii_SL3_3.fna_assembly.RAST.CDS.1027.
- H+ [extracellular space] + Thymidine [extracellular space] <=> H+ [cytosol] + Thymidine [cytosol]. Thymidine Transport in via Proton Symport Reversible, no gene assigned.
- H+ [cytosol] + Thiamin [extracellular space] <=> H+ [extracellular space] + Thiamin [cytosol]. Thiamine Transport in via Proton Antiport, no gene assigned.
- Phosphoenolpyruvate [cytosol] + Trehalose [extracellular space] => Pyruvate [cytosol] + alpha,alpha-Trehalose 6-phosphate [cytosol]. trehalose transport via PEP:Pyr PTS (EC 2.7.1.69), encoded by Faecalibacterium_prausnitzii_SL3_3.fna_assembly.RAST.CDS.1027 and (Faecalibacterium_prausnitzii_SL3_3.fna_assembly.RAST.CDS.1125 or Faecalibacterium_prausnitzii_SL3_3.fna_assembly.RAST.CDS.1965).
- H+ [extracellular space] + L-tryptophan [extracellular space] <=> H+ [cytosol] + L-tryptophan [cytosol]. L-tryptophan reversible transport via proton symport, no gene assigned.
- H+ [extracellular space] + L-tyrosine [extracellular space] <=> H+ [cytosol] + L-tyrosine [cytosol]. L-tyrosine reversible transport via proton symport, no gene assigned.
- H+ [extracellular space] + uracil [extracellular space] => H+ [cytosol] + uracil [cytosol]. uracil transport in via proton symport, encoded by Faecalibacterium_prausnitzii_SL3_3.fna_assembly.RAST.CDS.3190 or Faecalibacterium_prausnitzii_SL3_3.fna_assembly.RAST.CDS.3307.
- ATP [cytosol] + H2O [cytosol] + L-valine [extracellular space] => ADP [cytosol] + H+ [cytosol] + phosphate [cytosol] + L-valine [cytosol]. L-valine transport via ABC system, encoded by Faecalibacterium_prausnitzii_SL3_3.fna_assembly.RAST.CDS.1360 or Faecalibacterium_prausnitzii_SL3_3.fna_assembly.RAST.CDS.1359 or Faecalibacterium_prausnitzii_SL3_3.fna_assembly.RAST.CDS.1361 or Faecalibacterium_prausnitzii_SL3_3.fna_assembly.RAST.CDS.1362 or Faecalibacterium_prausnitzii_SL3_3.fna_assembly.RAST.CDS.1358.
- H+ [extracellular space] + Xanthine [extracellular space] => H+ [cytosol] + Xanthine [cytosol]. xanthine transport in via proton symport, encoded by Faecalibacterium_prausnitzii_SL3_3.fna_assembly.RAST.CDS.3307.
- aldehydo-D-xylose [extracellular space] <=> aldehydo-D-xylose [cytosol]. D-Xylose Reversible Transport, encoded by Faecalibacterium_prausnitzii_SL3_3.fna_assembly.RAST.CDS.892 or Faecalibacterium_prausnitzii_SL3_3.fna_assembly.RAST.CDS.2951.
- L-glutamate [extracellular space] + Sodium [extracellular space] => L-glutamate [cytosol] + Sodium [cytosol]. Major Facilitator (Mfs) Tcdb:2.A.18.6.3, encoded by Faecalibacterium_prausnitzii_SL3_3.fna_assembly.RAST.CDS.90.
- ATP [cytosol] + Cu2+ [extracellular space] + H2O [cytosol] => ADP [cytosol] + Cu2+ [cytosol] + H+ [cytosol] + phosphate [cytosol]. Copper transport via ABC system (EC 3.6.3.4), encoded by Faecalibacterium_prausnitzii_SL3_3.fna_assembly.RAST.CDS.1904 or Faecalibacterium_prausnitzii_SL3_3.fna_assembly.RAST.CDS.350 or Faecalibacterium_prausnitzii_SL3_3.fna_assembly.RAST.CDS.3194.
- ATP [cytosol] + Cu2+ [cytosol] + H2O [cytosol] => ADP [cytosol] + Cu2+ [extracellular space] + H+ [cytosol] + phosphate [cytosol]. Copper export via ATPase (EC 3.6.3, 3.6.3.4), encoded by Faecalibacterium_prausnitzii_SL3_3.fna_assembly.RAST.CDS.1904 or Faecalibacterium_prausnitzii_SL3_3.fna_assembly.RAST.CDS.350 or Faecalibacterium_prausnitzii_SL3_3.fna_assembly.RAST.CDS.3194.
- ATP [cytosol] + H2O [cytosol] + Putrescine [extracellular space] => ADP [cytosol] + H+ [cytosol] + phosphate [cytosol] + Putrescine [cytosol]. Putrescine-ABC transport (EC 3.6.3.31), encoded by Faecalibacterium_prausnitzii_SL3_3.fna_assembly.RAST.CDS.3075 or Faecalibacterium_prausnitzii_SL3_3.fna_assembly.RAST.CDS.3073 or Faecalibacterium_prausnitzii_SL3_3.fna_assembly.RAST.CDS.3074 or Faecalibacterium_prausnitzii_SL3_3.fna_assembly.RAST.CDS.3072.
- Putrescine [cytosol] => Putrescine [extracellular space]. putrescine excretion (cytosol to extracellular), no gene assigned.

Genes: Faecalibacterium_prausnitzii_SL3_3.fna_assembly.RAST.CDS.1027, Faecalibacterium_prausnitzii_SL3_3.fna_assembly.RAST.CDS.1965, Faecalibacterium_prausnitzii_SL3_3.fna_assembly.RAST.CDS.1125, Faecalibacterium_prausnitzii_SL3_3.fna_assembly.RAST.CDS.3129, Faecalibacterium_prausnitzii_SL3_3.fna_assembly.RAST.CDS.3128, Faecalibacterium_prausnitzii_SL3_3.fna_assembly.RAST.CDS.613, Faecalibacterium_prausnitzii_SL3_3.fna_assembly.RAST.CDS.1649, Faecalibacterium_prausnitzii_SL3_3.fna_assembly.RAST.CDS.2703, Faecalibacterium_prausnitzii_SL3_3.fna_assembly.RAST.CDS.90, Faecalibacterium_prausnitzii_SL3_3.fna_assembly.RAST.CDS.1768, Faecalibacterium_prausnitzii_SL3_3.fna_assembly.RAST.CDS.3194, Faecalibacterium_prausnitzii_SL3_3.fna_assembly.RAST.CDS.350, Faecalibacterium_prausnitzii_SL3_3.fna_assembly.RAST.CDS.1904, Faecalibacterium_prausnitzii_SL3_3.fna_assembly.RAST.CDS.341, Faecalibacterium_prausnitzii_SL3_3.fna_assembly.RAST.CDS.342, Faecalibacterium_prausnitzii_SL3_3.fna_assembly.RAST.CDS.3078, Faecalibacterium_prausnitzii_SL3_3.fna_assembly.RAST.CDS.3077, Faecalibacterium_prausnitzii_SL3_3.fna_assembly.RAST.CDS.3127, Faecalibacterium_prausnitzii_SL3_3.fna_assembly.RAST.CDS.301, Faecalibacterium_prausnitzii_SL3_3.fna_assembly.RAST.CDS.1001, Faecalibacterium_prausnitzii_SL3_3.fna_assembly.RAST.CDS.1328, Faecalibacterium_prausnitzii_SL3_3.fna_assembly.RAST.CDS.1327, Faecalibacterium_prausnitzii_SL3_3.fna_assembly.RAST.CDS.1325, Faecalibacterium_prausnitzii_SL3_3.fna_assembly.RAST.CDS.570, Faecalibacterium_prausnitzii_SL3_3.fna_assembly.RAST.CDS.2288, Faecalibacterium_prausnitzii_SL3_3.fna_assembly.RAST.CDS.792, Faecalibacterium_prausnitzii_SL3_3.fna_assembly.RAST.CDS.789, Faecalibacterium_prausnitzii_SL3_3.fna_assembly.RAST.CDS.2728, Faecalibacterium_prausnitzii_SL3_3.fna_assembly.RAST.CDS.2291, Faecalibacterium_prausnitzii_SL3_3.fna_assembly.RAST.CDS.235, Faecalibacterium_prausnitzii_SL3_3.fna_assembly.RAST.CDS.236, Faecalibacterium_prausnitzii_SL3_3.fna_assembly.RAST.CDS.234, Faecalibacterium_prausnitzii_SL3_3.fna_assembly.RAST.CDS.1966, Faecalibacterium_prausnitzii_SL3_3.fna_assembly.RAST.CDS.935, Faecalibacterium_prausnitzii_SL3_3.fna_assembly.RAST.CDS.2008, Faecalibacterium_prausnitzii_SL3_3.fna_assembly.RAST.CDS.2241, Faecalibacterium_prausnitzii_SL3_3.fna_assembly.RAST.CDS.1096, Faecalibacterium_prausnitzii_SL3_3.fna_assembly.RAST.CDS.2242, Faecalibacterium_prausnitzii_SL3_3.fna_assembly.RAST.CDS.1097, Faecalibacterium_prausnitzii_SL3_3.fna_assembly.RAST.CDS.1360, Faecalibacterium_prausnitzii_SL3_3.fna_assembly.RAST.CDS.1359, Faecalibacterium_prausnitzii_SL3_3.fna_assembly.RAST.CDS.1361, Faecalibacterium_prausnitzii_SL3_3.fna_assembly.RAST.CDS.1362, Faecalibacterium_prausnitzii_SL3_3.fna_assembly.RAST.CDS.1358, Faecalibacterium_prausnitzii_SL3_3.fna_assembly.RAST.CDS.2344, Faecalibacterium_prausnitzii_SL3_3.fna_assembly.RAST.CDS.943, Faecalibacterium_prausnitzii_SL3_3.fna_assembly.RAST.CDS.944, Faecalibacterium_prausnitzii_SL3_3.fna_assembly.RAST.CDS.2343, Faecalibacterium_prausnitzii_SL3_3.fna_assembly.RAST.CDS.2719, Faecalibacterium_prausnitzii_SL3_3.fna_assembly.RAST.CDS.210, Faecalibacterium_prausnitzii_SL3_3.fna_assembly.RAST.CDS.2946, Faecalibacterium_prausnitzii_SL3_3.fna_assembly.RAST.CDS.1861, Faecalibacterium_prausnitzii_SL3_3.fna_assembly.RAST.CDS.2595, Faecalibacterium_prausnitzii_SL3_3.fna_assembly.RAST.CDS.2596, Faecalibacterium_prausnitzii_SL3_3.fna_assembly.RAST.CDS.1862, Faecalibacterium_prausnitzii_SL3_3.fna_assembly.RAST.CDS.209, Faecalibacterium_prausnitzii_SL3_3.fna_assembly.RAST.CDS.2568, Faecalibacterium_prausnitzii_SL3_3.fna_assembly.RAST.CDS.674, Faecalibacterium_prausnitzii_SL3_3.fna_assembly.RAST.CDS.672, Faecalibacterium_prausnitzii_SL3_3.fna_assembly.RAST.CDS.673, Faecalibacterium_prausnitzii_SL3_3.fna_assembly.RAST.CDS.1028, Faecalibacterium_prausnitzii_SL3_3.fna_assembly.RAST.CDS.2968, Faecalibacterium_prausnitzii_SL3_3.fna_assembly.RAST.CDS.297, Faecalibacterium_prausnitzii_SL3_3.fna_assembly.RAST.CDS.2295, Faecalibacterium_prausnitzii_SL3_3.fna_assembly.RAST.CDS.1582, Faecalibacterium_prausnitzii_SL3_3.fna_assembly.RAST.CDS.2296, Faecalibacterium_prausnitzii_SL3_3.fna_assembly.RAST.CDS.1888, Faecalibacterium_prausnitzii_SL3_3.fna_assembly.RAST.CDS.2604, Faecalibacterium_prausnitzii_SL3_3.fna_assembly.RAST.CDS.1898, Faecalibacterium_prausnitzii_SL3_3.fna_assembly.RAST.CDS.1063, Faecalibacterium_prausnitzii_SL3_3.fna_assembly.RAST.CDS.694, Faecalibacterium_prausnitzii_SL3_3.fna_assembly.RAST.CDS.1066, Faecalibacterium_prausnitzii_SL3_3.fna_assembly.RAST.CDS.474, Faecalibacterium_prausnitzii_SL3_3.fna_assembly.RAST.CDS.628, Faecalibacterium_prausnitzii_SL3_3.fna_assembly.RAST.CDS.2644, Faecalibacterium_prausnitzii_SL3_3.fna_assembly.RAST.CDS.600, Faecalibacterium_prausnitzii_SL3_3.fna_assembly.RAST.CDS.229, Faecalibacterium_prausnitzii_SL3_3.fna_assembly.RAST.CDS.2187, Faecalibacterium_prausnitzii_SL3_3.fna_assembly.RAST.CDS.1065, Faecalibacterium_prausnitzii_SL3_3.fna_assembly.RAST.CDS.1064, Faecalibacterium_prausnitzii_SL3_3.fna_assembly.RAST.CDS.2255, Faecalibacterium_prausnitzii_SL3_3.fna_assembly.RAST.CDS.3341, Faecalibacterium_prausnitzii_SL3_3.fna_assembly.RAST.CDS.2259, Faecalibacterium_prausnitzii_SL3_3.fna_assembly.RAST.CDS.3075, Faecalibacterium_prausnitzii_SL3_3.fna_assembly.RAST.CDS.3073, Faecalibacterium_prausnitzii_SL3_3.fna_assembly.RAST.CDS.3074, Faecalibacterium_prausnitzii_SL3_3.fna_assembly.RAST.CDS.3072, Faecalibacterium_prausnitzii_SL3_3.fna_assembly.RAST.CDS.2995, Faecalibacterium_prausnitzii_SL3_3.fna_assembly.RAST.CDS.3190, Faecalibacterium_prausnitzii_SL3_3.fna_assembly.RAST.CDS.3307, Faecalibacterium_prausnitzii_SL3_3.fna_assembly.RAST.CDS.892, Faecalibacterium_prausnitzii_SL3_3.fna_assembly.RAST.CDS.2951